AGORA2 Campylobacter jejuni subsp jejuni 6399: Fructose and mannose metabolism
Organism: Campylobacter jejuni subsp jejuni 6399
5 reactions and 7 genes.

1. D-Fructose 1-Phosphate D-Glyceraldehyde-3-Phosphate-Lyase (FBA2), EC 4.1.2.13
   D-Fructose 1-phosphate <=> Dihydroxyacetone phosphate + D-Glyceraldehyde  (cytosol)
   Genes: CJMHH3_RS00180

2. GDP-L-Fucose Synthase (GFUCS), EC 1.1.1.271
   GDP-4-dehydro-6-deoxy-alpha-D-mannose(2-) + H+ + NADPH => GDP-L-fucose(2-) + NADP+  (cytosol)
   Genes: CJMHH3_RS01330

3. Phosphomannomutase (PMANM), EC 5.4.2.8
   D-Mannose 1-phosphate <=> D-Mannose 6-phosphate  (cytosol)
   Genes: CJMHH3_RS07880

4. salicylaldehyde:NAD+ oxidoreductase (SCALDOR)
   H2O + NAD+ + Salicylaldehyde <=> 2 H+ + NADH + Salicylic acid, o-Hydroxybenzoic acid  (cytosol)
   Genes: CJMHH3_RS05850 or WP_002852931.1

5. xylose isomerase (XYLI2), EC 5.3.1.5
   D-glucose <=> D-Fructose  (cytosol)
   Genes: CJMHH3_RS01160 or WP_002855462.1